One subsystem of iRS1597 (DanniD3/REI601M_lokaverkefni), a genome-scale metabolic model of Arabidopsis thaliana: 8 reactions and 20 genes.
The model file names no subsystems; reactions are grouped by the subsystem or pathway that their identifiers have in BiGG, VMH, KEGG or MetaCyc, so a group may be only a fragment of its pathway.

- Cys-Gly + (5-L-Glutamyl)-L-amino acid → Glutathione + L-Amino acid in the cytoplasm. glutathione:L-amino-acid 5-glutamyltransferase, encoded by GGT1.
- Glutathione + RX → Halide + R-S-Glutathione in the cytoplasm. RX:glutathione R-transferase, encoded by GSTF7 or GSTF5 or GSTF4 or AT1G65820 or GSTF3 or GSTU6 or GSTU4 or GSTU2 or GSTU1 or GSTF9 or GSTF8 or GSTF11 or GSTU27.
- H2O + R-S-Glutathione → L-Glutamate + R-S-Cysteinylglycine in the cytoplasm. (5-Glutamyl)-peptide:amino-acid 5-glutamyltransferase, encoded by GGT1.
- 4 H+ + Orthophosphate + ADP + L-Glutamate → 2 H2O + ATP + 5-Oxoproline in the cytoplasm. 5-oxo-L-proline amidohydrolase (ATP-hydrolysing), encoded by OXP1.
- H2O + R-S-Cysteinylglycine → Glycine + S-Substituted L-cysteine in the cytoplasm. R04951[c], encoded by LAP1.
- 5'-Methylthioadenosine + Aminopropylcadaverine → S-Adenosylmethioninamine + Cadaverine in the cytoplasm. S-adenosylmethioninamine:cadaverine 3-aminopropyltransferase, encoded by SPDS1 or SPDS2.
- Ribonucleoside diphosphate + Trypanothione → H2O + 2'-Deoxyribonucleoside diphosphate + Trypanothione disulfide in the cytoplasm. 2'-deoxyribonucleoside-diphosphate:trypanothione-disulfide, encoded by RNR1 and TSO2.
- Ribonucleoside diphosphate + Tryparedoxin → H2O + 2'-Deoxyribonucleoside diphosphate + Tryparedoxin disulfide in the cytoplasm. 2'-deoxyribonucleoside-diphosphate:tryparedoxin-disulfide, encoded by RNR1 and TSO2.

Genes: OXP1, GGT1, GSTF7, GSTF5, GSTF4, AT1G65820, GSTF3, GSTU6, GSTU4, GSTU2, GSTU1, GSTF9, GSTF8, GSTF11, GSTU27, LAP1, SPDS1, SPDS2, RNR1, TSO2

Subsystem: Glutathione metabolism